# Methane metabolism - Staphylococcus epidermidis ATCC 12228
KEGG pathway sep00680
Organism: Staphylococcus epidermidis ATCC 12228 (Prokaryotes > Bacteria > Bacilli > Staphylococcus)
Projected from a reference pathway through KEGG orthologs, so not all of it need apply to this organism.
Class: Metabolism > Energy metabolism

Formaldehyde assimilation, ribulose monophosphate pathway (module M00345, complete in this genome):
1) D-Ribulose 5-phosphate + Formaldehyde <=> D-arabino-Hex-3-ulose 6-phosphate (R05338, EC 4.1.2.43). Catalysed by 3-hexulose-6-phosphate synthase: SE_0341.
2) D-arabino-Hex-3-ulose 6-phosphate <=> D-Fructose 6-phosphate (R05339, EC 5.3.1.27). Catalysed by 6-phospho-3-hexuloisomerase: SE_0342.
3) D-Fructose 6-phosphate => D-Fructose 1,6-bisphosphate. ATP + D-Fructose 6-phosphate <=> ADP + D-Fructose 1,6-bisphosphate (R00756, EC 2.7.1.11). Catalysed by 6-phosphofructokinase 1: SE_1374.
4) D-Fructose 1,6-bisphosphate <=> D-Glyceraldehyde 3-phosphate. D-Fructose 1,6-bisphosphate <=> Glycerone phosphate + D-Glyceraldehyde 3-phosphate (R01068, EC 4.1.2.13). Catalysed by fructose-bisphosphate aldolase, class I: SE_2156; fructose-bisphosphate aldolase, class II: SE_1723.

Further reactions:
  Glycine => L-Serine. 5,10-Methylenetetrahydrofolate + Glycine + H2O <=> Tetrahydrofolate + L-Serine (R00945, EC 2.1.2.1). Catalysed by glycine hydroxymethyltransferase: SE_1710.
  2-Phospho-D-glycerate <=> Phosphoenolpyruvate. 2-Phospho-D-glycerate <=> Phosphoenolpyruvate + H2O (R00658, EC 4.2.1.11). Catalysed by enolase 1/2/3: SE_0561.
  Oxaloacetate => (S)-Malate. (S)-Malate + NAD+ <=> Oxaloacetate + NADH + H+ (R00342, EC 1.1.1.37). Catalysed by malate dehydrogenase: SE_0461.
  Acetate <=> Acetyl phosphate. ATP + Acetate <=> ADP + Acetyl phosphate (R00315, EC 2.7.2.1). Catalysed by acetate kinase: SE_1387.
  Acetyl phosphate <=> Acetyl-CoA. Acetyl-CoA + Orthophosphate <=> CoA + Acetyl phosphate (R00230, EC 2.3.1.8). Catalysed by phosphate acetyltransferase: SE_0359.
  Acetate <=> Acetyl-CoA. ATP + Acetate + CoA <=> AMP + Diphosphate + Acetyl-CoA (R00235, EC 6.2.1.1). Catalysed by acetyl-CoA synthetase: SE_2161.
  (2R)-3-Sulfolactate => 3-Sulfopyruvate. (2R)-3-Sulfolactate + NAD+ <=> 3-Sulfopyruvate + NADH + H+ (R07136, EC 1.1.1.37). Catalysed by malate dehydrogenase: SE_0461.
  D-Fructose 1,6-bisphosphate => D-Fructose 6-phosphate. D-Fructose 1,6-bisphosphate + H2O <=> D-Fructose 6-phosphate + Orthophosphate (R00762, EC 3.1.3.11). Catalysed by fructose-1,6-bisphosphatase III: SE_2063.
  3-Phospho-D-glycerate => 3-Phosphonooxypyruvate. 3-Phospho-D-glycerate + NAD+ <=> 3-Phosphonooxypyruvate + NADH + H+ (R01513, EC 1.1.1.95). Catalysed by D-3-phosphoglycerate dehydrogenase / 2-oxoglutarate reductase: SE_1401.
  L-Serine => 5,10-Methylenetetrahydromethanopterin. L-Serine + 5,6,7,8-Tetrahydromethanopterin <=> 5,10-Methylenetetrahydromethanopterin + Glycine + H2O (R09099, EC 2.1.2.1). Catalysed by glycine hydroxymethyltransferase: SE_1710.
  2-Phospho-D-glycerate <=> 3-Phospho-D-glycerate (R01518, EC 5.4.2.11, 5.4.2.12). Catalysed by 2,3-bisphosphoglycerate-dependent phosphoglycerate mutase: SE_1995, SE_2364; 2,3-bisphosphoglycerate-independent phosphoglycerate mutase: SE_0560.

Modules complete in this genome:
  Formaldehyde assimilation, ribulose monophosphate pathway (M00345)
